One subsystem of The Consensus Genome-Scale Metabolic Model of Yeast (hongzhonglu/digital_cell_course), a genome-scale metabolic model of Saccharomyces cerevisiae S288C: 9 reactions and 11 genes.

1. phosphoglucosamine mutase, EC 5.4.2.3
   alpha-D-glucosamine 1-phosphate <=> alpha-D-glucosamine 6-phosphate  (cytoplasm)
   Genes: PCM1 [YEL058W]
   Evidence: PMID 8174553
   KEGG R02060; MetaNetX MNXR102526

2. glucosamine-6-phosphate deaminase
   alpha-D-glucosamine 6-phosphate + H2O => ammonium + D-fructose 6-phosphate  (cytoplasm)
   Evidence: PMID 369615
   MetaNetX MNXR125024

3. N-acetylglucosamine-6-phosphate synthase, EC 2.3.1.4
   acetyl-CoA + alpha-D-glucosamine 6-phosphate => CoA + H+ + N-acetyl-D-glucosamine 6-phosphate  (cytoplasm)
   Genes: GNA1 [YFL017C]
   Evidence: PMID 9867860
   KEGG R02058; MetaNetX MNXR95248
   Note: alternative MetaNetX ID MNXR124394 (PR #220) | rxnDirection curated (PR #227)

4. phosphoacetylglucosamine mutase, EC 5.4.2.3
   N-acetyl-D-glucosamine 6-phosphate <=> N-acetyl-alpha-D-glucosamine 1-phosphate  (cytoplasm)
   Genes: PCM1 [YEL058W]
   Evidence: PMID 8174553
   KEGG R08193; MetaNetX MNXR111765

5. UDP-N-acetylglucosamine diphosphorylase, EC 2.7.7.23
   H+ + N-acetyl-alpha-D-glucosamine 1-phosphate + UTP <=> diphosphate + UDP-N-acetyl-alpha-D-glucosamine  (cytoplasm)
   Genes: QRI1 [YDL103C]
   Evidence: PMID 16408321
   KEGG R00416; MetaNetX MNXR106519

6. chitin synthase, EC 2.4.1.16
   UDP-N-acetyl-alpha-D-glucosamine => chitin + H+ + UDP  (cytoplasm)
   Genes: CHS3 [YBR023C] or CHS2 [YBR038W] or CHS1 [YNL192W]
   Evidence: PMID 16408321
   KEGG R02335; MetaNetX MNXR107446

7. [1,4-(N-Acetyl-beta-D-glucosaminyl)]n glycanohydrolase, EC 3.2.1.14
   chitin + H2O <=> N-Acetyl-D-glucosamine  (cytoplasm)
   Genes: CTS2 [YDR371W] or CTS1 [YLR286C]
   KEGG R01206; MetaNetX MNXR106866
   Note: added after new annotation (PR #142)

8. NADH:ferricytochrome-b5 oxidoreductase, EC 1.6.2.2
   NADH + 2 Ferricytochrome b5 <=> H+ + NAD + 2 Ferrocytochrome b5  (endoplasmic reticulum membrane)
   Genes: CBR1 [YIL043C] or PGA3 [YML125C]
   KEGG R00100; MetaNetX MNXR106388
   Note: added after new annotation (PR #142)

9. NADH-cytochrome b5 reductase 1 (EC 1.6.2.2) (Microsomal cytochrome b reductase) (P35)
   NADH + 2 Ferricytochrome b5 <=> H+ + NAD + 2 Ferrocytochrome b5  (mitochondrion)
   Genes: CBR1 [YIL043C] or MCR1 [YKL150W] or PGA3 [YML125C]
   KEGG R00100; MetaNetX MNXR106388
   Note: added after new annotation (PR #142)

Subsystem: Amino sugar and nucleotide sugar metabolism